AGORA2 Escherichia coli M718: Aminosugar metabolism
Organism: Escherichia coli M718
17 reactions and 30 genes.

1. N-Acetylneuraminate lyase, EC 4.1.3.3
   N-acetylneuraminate → N-acetyl-D-mannosamine + Pyruvate  (cytosol)
   Genes: (ECJG_RS06175 or WP_000224714.1) or (WP_000224714.1 or ECJG_RS06175)

2. N-Acetyl-D-Mannosamine Kinase, EC 2.7.1.60
   N-acetyl-D-mannosamine + ATP → N-acetyl-D-mannosamine 6-phosphate(2-) + ADP + H+  (cytosol)
   Genes: ECJG_RS06190 or WP_000209065.1

3. N-acetylmannosamine 6-phosphate epimerase, EC 5.1.3.9
   N-acetyl-D-mannosamine 6-phosphate(2-) ⇌ N-acetyl-D-glucosamine 6-phosphate(2-)  (cytosol)
   Genes: ECJG_RS07605 or WP_001313328.1 or ECJG_RS06185 or WP_000859647.1

4. Phosphoacetylglucosamine Mutase, EC 5.4.2.3
   N-acetyl-D-glucosamine 6-phosphate(2-) ⇌ N-Acetyl-D-glucosamine 1-phosphate  (cytosol)
   Genes: ECJG_RS23750 or WP_000816471.1

5. UDP-N-Acetylglucosamine Diphosphorylase, EC 2.7.7.23
   N-Acetyl-D-glucosamine 1-phosphate + H+ + UTP → Diphosphate + UDP-N-acetyl-alpha-D-glucosamine(2-)  (cytosol)
   Genes: 656419.3.4793_5_4.peg

6. UDP-N-acetylglucosamine 2-epimerase, EC 5.1.3.14
   UDP-N-acetyl-alpha-D-glucosamine(2-) ⇌ UDP-N-acetyl-D-mannosamine  (cytosol)
   Genes: ECJG_RS03210

7. UDP-N-acetyl-D-mannosamine oxidoreductase, EC 1.1.1.336
   H2O + 2 NAD+ + UDP-N-acetyl-D-mannosamine → 3 H+ + 2 NADH + UDP-N-acetyl-D-mannosaminouronate  (cytosol)
   Genes: ECJG_RS03205 or WP_000006621.1

8. UDP-N-acetyl-D-glucosamine 2-epimerase (Hydrolysis), EC 3.2.1.183, 5.1.3.14, 5.1.3.7
   H2O + UDP-N-acetyl-alpha-D-glucosamine(2-) ⇌ N-acetyl-D-mannosamine + H+ + UDP  (cytosol)
   Genes: ECJG_RS03210

9. N-Acetyl-D-mannosamine 6-phosphate hydrolase
   N-acetyl-D-mannosamine + phosphate ⇌ N-acetyl-D-mannosamine 6-phosphate(2-) + H2O  (cytosol)
   Genes: WP_001302045.1

10. UDP-N-Acetylglucosamine 4-Epimerase, EC 5.1.3.7
   UDP-N-acetyl-alpha-D-glucosamine(2-) ⇌ UDP-N-acetyl-D-galactosamine(2-)  (cytosol)
   Genes: ECJG_RS19745 or (ECJG_RS19745 or WP_001265443.1)

11. UDP-N-acetylglucosamine acyltransferase, EC 2.3.1.129
   (R)-3-Hydroxytetradecanoyl-[acyl-carrier protein] + UDP-N-acetyl-alpha-D-glucosamine(2-) ⇌ acyl carrier protein + UDP-3-O-(3-hydroxytetradecanoyl)-N-acetylglucosamine  (cytosol)
   Genes: ECJG_RS22780 or WP_000565966.1

12. UDP-N-acetylglucosamine 1-carboxyvinyltransferase (EC 2.5.1.7)
   Phosphoenolpyruvate + UDP-N-acetyl-alpha-D-glucosamine(2-) ⇌ phosphate + UDP-N-acetyl-3-O-(1-carboxyvinyl)-D-glucosamine  (cytosol)
   Genes: WP_000357259.1 or ECJG_RS06320

13. N-Acetylglucosamine-6-Phosphate Deacetylase, EC 3.5.1.25
   N-acetyl-D-glucosamine 6-phosphate(2-) + H2O → Acetate + D-Glucosamine 6-phosphate  (cytosol)
   Genes: WP_000271153.1 or WP_001307408.1 or ECJG_RS20125

14. Glucosamine-6-Phosphate Deaminase, EC 3.5.99.6
   D-Glucosamine 6-phosphate + H2O → D-Fructose 6-phosphate + Ammonium  (cytosol)
   Genes: ECJG_RS20120 or WP_000766889.1 or WP_001237072.1

15. Glutamine-Fructose-6-Phosphate Transaminase, EC 2.6.1.16
   D-Fructose 6-phosphate + L-glutamine → D-Glucosamine 6-phosphate + L-glutamate  (cytosol)
   Genes: 656419.3.4792.peg

16. UDPglucosamine 4-epimerase
   UDP-glucosamine ⇌ UDP-galactosamine  (cytosol)
   Genes: ECJG_RS19745 or WP_001265443.1

17. Hexokinase (D-Glucosamine:ATP), EC 2.7.1.1, 2.7.1.8
   ATP + D-Glucosamine → ADP + D-Glucosamine 6-phosphate + H+  (cytosol)
   Genes: WP_001208112.1 or ECJG_RS11740

Genes: ECJG_RS23750, WP_000816471.1, ECJG_RS06175, WP_000224714.1, WP_000271153.1, WP_001307408.1, ECJG_RS20125, ECJG_RS07605, WP_001313328.1, ECJG_RS06185, WP_000859647.1, ECJG_RS06190, WP_000209065.1, WP_001302045.1, ECJG_RS19745, WP_001265443.1, ECJG_RS20120, WP_000766889.1, WP_001237072.1, 656419.3.4792.peg, WP_001208112.1, ECJG_RS11740, ECJG_RS03205, WP_000006621.1, ECJG_RS03210, ECJG_RS22780, WP_000565966.1, WP_000357259.1, ECJG_RS06320, 656419.3.4793_5_4.peg